iNP636_Coleaginosus_ATCC20509 (nhungpham1707/Cutaneo_GEM): Reactions with no subsystem (part 4 of 4)
Organism: Yarrowia lipolytica CLIB122
831 reactions and 1 gene.

- 2,5-diamino-4-hydroxy-6-(5-phosphoribosylamino)pyrimidine + NADPH + H+ => 2,5-diamino-6-(5-phosphono)ribitylamino-4(3H)-pyrimidinone + NADP(+) in the [cytoplasm]. 2,5-diamino-6-ribosylamino-4(3H)-pyrimidinone 5'-phosphate reductase (NADPH), no gene assigned.
- 2,5-diamino-6-(5-phosphono)ribitylamino-4(3H)-pyrimidinone + H+ + H2O => 5-amino-6-(5-phosphoribitylamino)uracil + ammonium in the [cytoplasm]. 2,5-diamino-6-ribitylamino-4(3H)-pyrimidinone 5'-phosphate deaminase, no gene assigned.
- 5-amino-6-(5-phosphoribitylamino)uracil + H2O => 5-amino-6-(D-ribitylamino)uracil + phosphate in the [cytoplasm]. pyrimidine phosphatase, no gene assigned.
- 2-hydroxy-3-oxobutyl phosphate + 5-amino-6-(D-ribitylamino)uracil => 6,7-dimethyl-8-(1-D-ribityl)lumazine + phosphate + 2 H2O in the [cytoplasm]. riboflavin synthase, no gene assigned.
- 2 6,7-dimethyl-8-(1-D-ribityl)lumazine => 5-amino-6-(D-ribitylamino)uracil + riboflavin in the [cytoplasm]. riboflavin synthase, no gene assigned.
- ATP + riboflavin => ADP + FMN + H+ in the [cytoplasm]. riboflavin kinase, no gene assigned.
- GTP + 2 H2O => GMP + 2 phosphate + 2 H+ in the [cytoplasm]. GTP diphosphohydrolase, no gene assigned.
- 2-trans,6-trans-farnesyl diphosphate + ferroheme b + H2O => pyrophosphate + heme o in the [mitochondrion]. Heme O synthase, no gene assigned.
- heme o + NADH + oxygen => heme a + NAD + H2O in the [mitochondrion]. Heme O monooxygenase, no gene assigned.
- ATP + D-mannose => ADP + D-mannose 6-phosphate + H+ in the [cytoplasm]. hexokinase (D-mannose:ATP), no gene assigned.
- D-mannose 1-phosphate <=> D-mannose 6-phosphate in the [cytoplasm]. phosphomannomutase, no gene assigned.
- ATP + L-histidine + tRNA(His), mitchondrial => AMP + pyrophosphate + His-tRNA(His) in the [mitochondrion]. histidyl-tRNA synthetase, no gene assigned.
- hydrogen peroxide + TRX1 => YLR043C disulphide + 2 H2O in the [peroxisome]. hydrogen peroxide reductase (thioredoxin), no gene assigned.
- (R)-S-lactoylglutathione + H2O => (R)-lactate + glutathione + H+ in the [cytoplasm]. hydroxyacylglutathione hydrolase, no gene assigned.
- (R)-S-lactoylglutathione + H2O => (R)-lactate + glutathione + H+ in the [mitochondrion]. hydroxyacylglutathione hydrolase, no gene assigned.
- (R)-lactate + 2 ferricytochrome c => 2 ferrocytochrome c + pyruvate in the [mitochondrion]. (R)-lactate:ferricytochrome-c 2-oxidoreductase, no gene assigned.
- 2 ferrocytochrome c + hydrogen peroxide => 2 ferricytochrome c + 2 H2O in the [mitochondrion]. ferrocytochrome-c:hydrogen-peroxide oxidoreductase, no gene assigned.
- 4 porphobilinogen + H2O => 4 ammonium + preuroporphyrinogen in the [cytoplasm]. hydroxymethylbilane synthase, no gene assigned.
- preuroporphyrinogen => uroporphyrinogen III + H2O in the [cytoplasm]. uroporphyrinogen-III synthase, no gene assigned.
- uroporphyrinogen III + 4 H+ => 4 CO2 + coproporphyrinogen III in the [cytoplasm]. uroporphyrinogen decarboxylase (uroporphyrinogen III), no gene assigned.
- coproporphyrinogen III + oxygen + 2 H+ => 2 CO2 + protoporphyrinogen + 2 H2O in the [cytoplasm]. coproporphyrinogen oxidase (O2 required), no gene assigned.
- pyrophosphate + H2O => 2 phosphate + H+ in the [mitochondrion]. inorganic diphosphatase, no gene assigned.
- isoamyl acetate + H2O => acetate + isoamylol + H+ in the [cytoplasm]. isoamyl acetate-hydrolyzing esterase, no gene assigned.
- isobutyl acetate + H2O => acetate + isobutanol + H+ in the [cytoplasm]. isobutyl acetate-hydrolyzing esterase, no gene assigned.
- ATP + L-isoleucine + tRNA(Ile), mitchondrial => AMP + pyrophosphate + Ile-tRNA(Ile) in the [mitochondrion]. isoleucyl-tRNA synthetase, no gene assigned.
- ATP + CoA + itaconate(2-) <=> ADP + itaconyl-CoA + phosphate in the [mitochondrion]. itaconate-CoA ligase (ADP-forming), no gene assigned.
- L-allothreonine => acetaldehyde + L-glycine in the [cytoplasm]. L-allo-threonine aldolase, no gene assigned.
- L-glutamic 5-semialdehyde <=> 1-pyrroline-5-carboxylate + H+ + H2O in the [mitochondrion]. L-glutamate 5-semialdehyde dehydratase, no gene assigned.
- 1-pyrroline-5-carboxylate + NAD + 2 H2O => L-glutamate + NADH + H+ in the [mitochondrion]. 1-pyrroline-5-carboxylate dehydrogenase, no gene assigned.
- NAD + trans-4-hydroxy-L-proline => 1-pyrroline-3-hydroxy-5-carboxylic acid + NADH + 2 H+ in the [mitochondrion]. L-hydroxyproline dehydrogenase (NAD), no gene assigned.
- 1-pyrroline-3-hydroxy-5-carboxylic acid + NADH + 2 H+ => NAD + trans-4-hydroxy-L-proline in the [cytoplasm]. L-hydroxyproline reductase (NAD), no gene assigned.
- 1-pyrroline-3-hydroxy-5-carboxylic acid + NADPH + 2 H+ => NADP(+) + trans-4-hydroxy-L-proline in the [cytoplasm]. L-hydroxyproline reductase (NADP), no gene assigned.
- L-serine => ammonium + pyruvate in the [cytoplasm]. L-serine deaminase, no gene assigned.
- L-glucitol + NAD => L-sorbose + NADH + H+ in the [cytoplasm]. L-sorbitol dehydrogenase (L-sorbose-producing), no gene assigned.
- L-threonine => 2-oxobutanoate + ammonium in the [mitochondrion]. L-threonine deaminase, no gene assigned.
- 2-oxobutanoate + CoA + NAD => CO2 + NADH + propionyl-CoA in the [mitochondrion]. 2-oxobutanoate dehydrogenase, no gene assigned.
- (S)-2,3-epoxysqualene => lanosterol in the [cytoplasm]. lanosterol synthase, no gene assigned.
- lanosterol + 3 NADH + 3 oxygen + 2 H+ => 4,4-dimethyl-5alpha-cholesta-8,14,24-trien-3beta-ol + formate + 3 NAD + 4 H2O in the [cytoplasm]. cytochrome P450 lanosterol 14-alpha-demethylase (NAD), no gene assigned.
- 4,4-dimethyl-5alpha-cholesta-8,14,24-trien-3beta-ol + NADPH + H+ => 14-demethyllanosterol + NADP(+) in the [cytoplasm]. C-14 sterol reductase, no gene assigned.
- lanosterol + 3 NADPH + 3 oxygen + 2 H+ => 4,4-dimethyl-5alpha-cholesta-8,14,24-trien-3beta-ol + formate + 3 NADP(+) + 4 H2O in the [cytoplasm]. cytochrome P450 lanosterol 14-alpha-demethylase (NADP), no gene assigned.
- leukotriene A4 + H2O <=> (5S,6S)-di-HETE in the [cytoplasm]. leukotriene A4 hydrolase, no gene assigned.
- leukotriene A4 + H2O <=> (5S,6S)-di-HETE in the [nucleus]. leukotriene A4 hydrolase, no gene assigned.
- leukotriene A4 + H2O <=> Delta(6)-trans,Delta(8)-cis-leukotriene B4 in the [cytoplasm]. leukotriene A4 hydrolase, no gene assigned.
- leukotriene A4 + H2O <=> Delta(6)-trans,Delta(8)-cis-leukotriene B4 in the [nucleus]. leukotriene A4 hydrolase, no gene assigned.
- leukotriene A4 + H2O <=> leukotriene B4 in the [cytoplasm]. leukotriene A4 hydrolase, no gene assigned.
- leukotriene A4 + H2O <=> leukotriene B4 in the [nucleus]. leukotriene A4 hydrolase, no gene assigned.
- 1-acylglycerophosphocholine + fatty acid <=> phosphatidylcholine + H2O in the [mitochondrion]. lysophosphatidylcholine acyltransferase, no gene assigned.
- ATP + L-lysine + tRNA(Lys), mitchondrial => AMP + pyrophosphate + Lys-tRNA(Lys) in the [mitochondrion]. lysyl-tRNA synthetase, no gene assigned.
- (S)-malate + NAD => CO2 + NADH + pyruvate in the [mitochondrion]. malic enzyme (NAD), no gene assigned.
- D-mannose 1-phosphate + GTP + H+ => pyrophosphate + GDP-alpha-D-mannose in the [cytoplasm]. mannose-1-phosphate guanylyltransferase, no gene assigned.
- ATP + L-methionine + tRNA(Met), mitchondrial => AMP + pyrophosphate + Met-tRNA(Met) in the [mitochondrion]. methionyl-tRNA synthetase, no gene assigned.
- 2 N-formyl-L-tyrosine + NADPH + H+ => N,N'-diformyldityrosine + NADP(+) in the [cytoplasm]. N-formyltyrosine oxidase, no gene assigned.
- ATP + NAD => ADP + NADP(+) + H+ in the [cytoplasm]. NAD kinase, no gene assigned.
- ATP + NAD => ADP + NADP(+) + H+ in the [mitochondrion]. NAD kinase, no gene assigned.
- NAD + H2O => ADP-ribose + nicotinamide + H+ in the [cytoplasm]. NAD nucleosidase, no gene assigned.
- NAD + H2O <=> ADP-ribose + nicotinamide + H+ in the [nucleus]. NAD nucleosidase nuclear, no gene assigned.
- ammonium + ATP + deamido-NAD(+) => AMP + pyrophosphate + NAD + H+ in the [nucleus]. NAD synthase (nh3), no gene assigned.
- ATP + NADH => ADP + NADPH + H+ in the [cytoplasm]. NADH kinase, no gene assigned.
- ATP + NADH <=> ADP + NADPH + H+ in the [mitochondrion]. NADH kinase mitochondrial, no gene assigned.
- nicotinamide + H2O <=> ammonium + nicotinate in the [mitochondrion]. nicotinamidase, no gene assigned.
- PRPP + nicotinate + H+ => pyrophosphate + nicotinic acid D-ribonucleotide in the [mitochondrion]. NAPRtase, no gene assigned.
- ATP + nicotinic acid D-ribonucleotide + H+ => deamido-NAD(+) + pyrophosphate in the [mitochondrion]. nicotinate-nucleotide adenylyltransferase, no gene assigned.
- ATP + NMN + H+ <=> pyrophosphate + NAD in the [nucleus]. nicotinamide-nucleotide adenylyltransferase, no gene assigned.
- PRPP + quinolinate(2-) + 2 H+ => CO2 + pyrophosphate + nicotinic acid D-ribonucleotide in the [mitochondrion]. nicotinate-nucleotide diphosphorylase (carboxylating), no gene assigned.
- ADP + H2O => AMP + phosphate + H+ in the [cytoplasm]. nucleoside-diphosphatase (ADP), no gene assigned.
- GDP + H2O => GMP + phosphate + H+ in the [cytoplasm]. nucleoside-diphosphatase (GDP), no gene assigned.
- GDP [Golgi] + H2O [Golgi] => GMP [Golgi] + phosphate [Golgi] + H+ [Golgi] in the [Golgi]. nucleoside-diphosphatase (GDP), Golgi, no gene assigned.
- UDP + H2O => phosphate + UMP + H+ in the [cytoplasm]. nucleoside-diphosphatase (UDP), no gene assigned.
- ATP + UDP <=> ADP + UTP in the [cytoplasm]. nucleoside-diphosphate kinase (ATP:UDP), no gene assigned.
- ammonium + ATP + UTP => ADP + CTP + phosphate + 2 H+ in the [cytoplasm]. CTP synthase (NH3), no gene assigned.
- alpha-D-galactose 1-phosphate + UTP + H+ <=> pyrophosphate + UDP-D-galactose in the [cytoplasm]. galactose-1-phosphate uridylyltransferase, no gene assigned.
- UDP-D-glucose <=> UDP-D-galactose in the [cytoplasm]. UDPglucose 4-epimerase, no gene assigned.
- alpha-D-galactose 1-phosphate + UDP-D-glucose <=> D-glucose 1-phosphate + UDP-D-galactose in the [cytoplasm]. UDPglucose--hexose-1-phosphate uridylyltransferase, no gene assigned.
- D-glucose 1-phosphate + UTP + H+ <=> pyrophosphate + UDP-D-glucose in the [cytoplasm]. UTP-glucose-1-phosphate uridylyltransferase, no gene assigned.
- UDP-D-glucose => (1->3)-beta-D-glucan + UDP + H+ in the [cytoplasm]. 1,3-beta-glucan synthase, no gene assigned.
- 0.458909 (1->3)-beta-D-glucan + 4.0404e-07 (1->6)-beta-D-glucan + 0.209503 glycogen + 0.331713 mannan <=> carbohydrate_c in the [cytoplasm]. Carbohydrate_synthesis, no gene assigned.
- UDP-D-glucose => (1->6)-beta-D-glucan + UDP + H+ in the [cytoplasm]. 1,6-beta-glucan synthase, no gene assigned.
- UDP-D-glucose + H2O => amylose + UDP + H+ in the [cytoplasm]. glycogen (starch) synthase, no gene assigned.
- amylose => glycogen + H2O in the [cytoplasm]. 1,4-alpha-glucan branching enzyme, no gene assigned.
- glycogen + H2O => D-glucose in the [cytoplasm]. glucan 1,4-alpha-glucosidase, no gene assigned.
- D-glucose + NADPH + H+ => D-glucitol + NADP(+) in the [cytoplasm]. D-sorbitol reductase, no gene assigned.
- D-glucitol + NAD + H2O => D-fructose + NADH + H+ in the [cytoplasm]. D-sorbitol dehydrogenase (D-fructose producing), no gene assigned.
- ATP + D-fructose => ADP + D-fructose 6-phosphate + H+ in the [cytoplasm]. hexokinase (D-fructose:ATP), no gene assigned.
- ATP + D-glucose => ADP + D-glucose 6-phosphate + H+ in the [cytoplasm]. hexokinase (D-glucose:ATP), no gene assigned.
- D-glucose 6-phosphate => 1D-myo-inositol 1-phosphate in the [cytoplasm]. myo-inositol-1-phosphate synthase, no gene assigned.
- 1D-myo-inositol 1-phosphate + H2O => myo-inositol + phosphate in the [cytoplasm]. myo-inositol 1-phosphatase, no gene assigned.
- D-glucose 1-phosphate <=> D-glucose 6-phosphate in the [cytoplasm]. phosphoglucomutase, no gene assigned.
- glycogen + phosphate => D-glucose 1-phosphate in the [cytoplasm]. glycogen phosphorylase, no gene assigned.
- N-acetyl-alpha-D-glucosamine 1-phosphate + UTP + H+ <=> pyrophosphate + UDP-N-acetyl-alpha-D-glucosamine in the [cytoplasm]. UDP-N-acetylglucosamine diphosphorylase, no gene assigned.
- UDP-N-acetyl-alpha-D-glucosamine => chitin + UDP + H+ in the [cytoplasm]. chitin synthase, no gene assigned.
- UTP + 2 H2O => 2 phosphate + UMP + 2 H+ in the [cytoplasm]. UTP diphosphohydrolase, no gene assigned.
- (R)-mevalonate + UTP <=> (R)-5-phosphomevalonic acid + UDP + H+ in the [cytoplasm]. mevalonate kinase (UTP), no gene assigned.
- (R)-5-phosphomevalonic acid + ATP => (R)-5-diphosphomevalonic acid + ADP in the [cytoplasm]. phosphomevalonate kinase, no gene assigned.
- (R)-5-diphosphomevalonic acid + ATP => ADP + CO2 + isopentenyl diphosphate + phosphate in the [cytoplasm]. mevalonate pyrophoshate decarboxylase, no gene assigned.
- isopentenyl diphosphate + prenyl diphosphate => pyrophosphate + geranyl diphosphate in the [cytoplasm]. dimethylallyltranstransferase, no gene assigned.
- geranyl diphosphate + isopentenyl diphosphate => 2-trans,6-trans-farnesyl diphosphate + pyrophosphate in the [cytoplasm]. geranyltranstransferase, no gene assigned.
- 2-trans,6-trans-farnesyl diphosphate + isopentenyl diphosphate => 2-trans,6-trans,10-trans-geranylgeranyl diphosphate + pyrophosphate in the [cytoplasm]. farnesyltranstransferase, no gene assigned.
- 2-trans,6-trans,10-trans-geranylgeranyl diphosphate + isopentenyl diphosphate => pyrophosphate + pentaprenyl diphosphate in the [cytoplasm]. geranylgeranyltranstransferase, no gene assigned.
- 2 2-trans,6-trans-farnesyl diphosphate + NADPH + H+ => 2 pyrophosphate + NADP(+) + squalene in the [cytoplasm]. squalene synthase, no gene assigned.
- isopentenyl diphosphate <=> prenyl diphosphate in the [cytoplasm]. isopentenyl-diphosphate D-isomerase, no gene assigned.
- GTP + H2O => GDP + phosphate + H+ in the [cytoplasm]. nucleoside-triphosphatase (GTP), no gene assigned.
- dolichyl D-mannosyl phosphate + secretory protein with appropriate seryl or threonyl group <=> O-mannosylated protein in the [endoplasmic reticulum]. O-glycosylation of proteins by PMT1:PMT2, no gene assigned.
- orotidine 5'-(dihydrogen phosphate) + H+ => CO2 + UMP in the [cytoplasm]. orotidine-5'-phosphate decarboxylase, no gene assigned.
- ATP + pantetheine 4'-phosphate + H+ => 3'-dephospho-CoA + pyrophosphate in the [mitochondrion]. panthetheine-phosphate adenylyltransferase, no gene assigned.
- 3'-dephospho-CoA + ATP => ADP + CoA + H+ in the [mitochondrion]. dephospho-CoA kinase, no gene assigned.
- ATP + L-phenylalanine + tRNA(Phe), mitchondrial => AMP + pyrophosphate + Phe-tRNA(Phe) in the [mitochondrion]. phenylalanyl-tRNA synthetase, no gene assigned.
- phosphatidylglycerol + H2O <=> diglyceride + glycerol 3-phosphate in the [lipid particle]. phosphatidyl glycerol phospholipase C, no gene assigned.
- acyl-CoA + glycerol 3-phosphate <=> 1-acyl-sn-glycerol 3-phosphate + CoA + 2 H+ in the [lipid particle]. glycerol-3-phosphate/dihydroxyacetone phosphate acyltransferase, no gene assigned.
- 1-acyl-sn-glycerol 3-phosphate + acyl-CoA <=> CoA + phosphatidate + 4 H+ in the [lipid particle]. 1-acyl-sn-gylcerol-3-phosphate acyltransferase, no gene assigned.
- phosphatidylethanolamine + S-adenosyl-L-methionine => phosphatidyl-N-methylethanolamine + S-adenosyl-L-homocysteine + H+ in the [mitochondrion]. phosphatidylethanolamine methyltransferase, no gene assigned.
- phosphatidyl-N-methylethanolamine + S-adenosyl-L-methionine => phosphatidyl-N,N-dimethylethanolamine + S-adenosyl-L-homocysteine + H+ in the [mitochondrion]. phospholipid methyltransferase, no gene assigned.
- phosphatidyl-N,N-dimethylethanolamine + S-adenosyl-L-methionine => phosphatidylcholine + S-adenosyl-L-homocysteine in the [mitochondrion]. phospholipid methyltransferase, no gene assigned.
- 1-phosphatidyl-1D-myo-inositol 3,5-bisphosphate + H2O <=> 1-phosphatidyl-1D-myo-inositol 3-phosphate + phosphate + 2 H+ in the [vacuole]. phosphatidylinositol 3,5-bisphosphate phosphatase, no gene assigned.
- 1-phosphatidyl-1D-myo-inositol 4,5-bisphosphate + H2O => 1-phosphatidyl-1D-myo-inositol 4-phosphate + phosphate + 2 H+ in the [cytoplasm]. phosphatidylinositol 4,5-bisphosphate 5-phosphatase, no gene assigned.
- 1-phosphatidyl-1D-myo-inositol 4-phosphate + H2O <=> 1-phosphatidyl-1D-myo-inositol + phosphate + 2 H+ in the [cytoplasm]. polyphosphatidylinositol phosphatase, no gene assigned.
- 1-phosphatidyl-1D-myo-inositol 3-phosphate + H2O <=> 1-phosphatidyl-1D-myo-inositol + phosphate + 2 H+ in the [cytoplasm]. phosphatidylinositol 3-phosphate phosphatase, no gene assigned.
- 1-phosphatidyl-1D-myo-inositol 3,5-bisphosphate + H2O <=> 1-phosphatidyl-1D-myo-inositol 3-phosphate + phosphate + 2 H+ in the [mitochondrion]. phosphatidylinositol phosphate phosphatase, no gene assigned.
- 1-phosphatidyl-1D-myo-inositol 3-phosphate + H2O <=> 1-phosphatidyl-1D-myo-inositol + phosphate + 2 H+ in the [mitochondrion]. phosphatidylinositol phosphate phosphatase, no gene assigned.
- 1-phosphatidyl-1D-myo-inositol 4-phosphate + H2O <=> 1-phosphatidyl-1D-myo-inositol + phosphate + 2 H+ in the [mitochondrion]. phosphatidylinositol phosphate phosphatase, no gene assigned.
- 1-phosphatidyl-1D-myo-inositol 3,5-bisphosphate + H2O <=> 1-phosphatidyl-1D-myo-inositol 3-phosphate + phosphate + 2 H+ in the [endoplasmic reticulum]. phosphatidylinositol phosphate phosphatase, no gene assigned.
- 1-phosphatidyl-1D-myo-inositol 3-phosphate + H2O <=> 1-phosphatidyl-1D-myo-inositol + phosphate + 2 H+ in the [endoplasmic reticulum]. phosphatidylinositol phosphate phosphatase, no gene assigned.
- 1-phosphatidyl-1D-myo-inositol 4-phosphate + H2O <=> 1-phosphatidyl-1D-myo-inositol + phosphate + 2 H+ in the [endoplasmic reticulum]. phosphatidylinositol phosphate phosphatase, no gene assigned.
- 1-phosphatidyl-1D-myo-inositol 4-phosphate + ATP + H+ <=> 1-phosphatidyl-1D-myo-inositol 4,5-bisphosphate + ADP in the [nucleus]. phosphatidylinositol-4-phosphate 5-kinase, no gene assigned.
- 1-phosphatidyl-1D-myo-inositol 4,5-bisphosphate + H2O => 1D-myo-inositol 1,4,5-trisphosphate + diglyceride in the [nucleus]. phospholipase C, no gene assigned.
- 1D-myo-inositol 1,4,5-trisphosphate + ATP + H+ => 1D-myo-inositol 1,4,5,6-tetrakisphosphate + ADP in the [nucleus]. inositol-1,4,5-triphosphate 6-kinase, nucleus, no gene assigned.
- 1D-myo-inositol 1,4,5,6-tetrakisphosphate + ATP + H+ => ADP + myo-inositol 1,3,4,5,6-pentakisphosphate in the [nucleus]. inositol-1,4,5,6- tetrakisphosphate 3-kinase, nucleus, no gene assigned.
- 1D-myo-inositol 1,4,5-trisphosphate + ATP + H+ => 1D-myo-inositol 1,3,4,5-tetrakisphosphate + ADP in the [nucleus]. inositol-1,4,5-trisphosphate 3-kinase, nucleus, no gene assigned.
- 1D-myo-inositol 1,3,4,5-tetrakisphosphate + ATP + H+ => ADP + myo-inositol 1,3,4,5,6-pentakisphosphate in the [nucleus]. inositol-1,3,4,5-triphosphate 6-kinase, nucleus, no gene assigned.
- phosphatidyl-L-serine [Golgi] => carbon dioxide [Golgi] + phosphatidylethanolamine [Golgi] in the [Golgi]. phosphatidylserine decarboxylase, no gene assigned.
- phosphatidyl-L-serine => CO2 + phosphatidylethanolamine in the [vacuole]. phosphatidylserine decarboxylase, no gene assigned.
- fatty acid + sn-glycero-3-phosphocholine + H+ <=> 1-acylglycerophosphocholine + H2O in the [extracellular]. phospholipase B, no gene assigned.
- 1-phosphatidyl-1D-myo-inositol 3,5-bisphosphate + H2O => 1-phosphatidyl-1D-myo-inositol 3-phosphate + phosphate + 2 H+ in the [cytoplasm]. polyphosphatidylinositol phosphatase, no gene assigned.
- oxygen + spermine + H2O => 3-aminopropanal + hydrogen peroxide + spermidine in the [cytoplasm]. poylamine oxidase, no gene assigned.
- L-proline + NAD => 1-pyrroline-5-carboxylate + NADH + 2 H+ in the [mitochondrion]. proline oxidase (NAD), no gene assigned.
- 3 oxygen + 2 protoporphyrinogen => 2 protoporphyrin + 6 H2O in the [mitochondrion]. protoporphyrinogen oxidase, no gene assigned.
- adenosine + phosphate <=> adenine + alpha-D-ribose 1-phosphate in the [mitochondrion]. purine-nucleoside phosphorylase (adenosine), no gene assigned.
- guanosine + phosphate <=> alpha-D-ribose 1-phosphate + guanine in the [mitochondrion]. purine-nucleoside phosphorylase (Guanosine), no gene assigned.
- ATP + pyridoxine => ADP + pyridoxine 5'-phosphate + H+ in the [cytoplasm]. pyridoxine kinase, no gene assigned.
- oxygen + pyridoxine 5'-phosphate <=> hydrogen peroxide + pyridoxal 5'-phosphate in the [cytoplasm]. pyridoxine 5'-phosphate oxidase, no gene assigned.
- oxygen + pyridoxine <=> hydrogen peroxide + pyridoxal in the [cytoplasm]. pyridoxine oxidase, no gene assigned.
- ATP + pyridoxal => ADP + pyridoxal 5'-phosphate + H+ in the [cytoplasm]. pyridoxal kinase, no gene assigned.
- ammonium + 0.5 oxygen + pyridoxal + 2 H2O <=> 2 hydrogen peroxide + pyridoxamine in the [cytoplasm]. pyridoxal oxidase, no gene assigned.
- ATP + pyridoxamine => ADP + pyridoxamine 5'-phosphate + H+ in the [cytoplasm]. pyridoxamine kinase, no gene assigned.
- pyridoxamine 5'-phosphate + H2O => phosphate + pyridoxamine in the [cytoplasm]. hypothetical enyme, no gene assigned.
- oxygen + pyridoxamine 5'-phosphate + H2O => ammonium + hydrogen peroxide + pyridoxal 5'-phosphate in the [cytoplasm]. pyridoxamine 5'-phosphate oxidase, no gene assigned.
- ATP + riboflavin => ADP + FMN + H+ in the [mitochondrion]. riboflavin kinase, no gene assigned.
- ATP + FMN + H+ => pyrophosphate + FAD in the [mitochondrion]. FMN adenylyltransferase, no gene assigned.
- ATP + N-ribosylnicotinamide <=> ADP + NMN + H+ in the [cytoplasm]. ribosylnicotinamide kinase, no gene assigned.
- ATP + NMN + H+ <=> pyrophosphate + NAD in the [cytoplasm]. nicotinamide-nucleotide adenylyltransferase, no gene assigned.
- cis-aconitate(3-) <=> trans-aconitate(3-) in the [mitochondrion]. spontaneous cis-aconitate(3-) to trans-aconitate, no gene assigned.
- NADPH + oxygen + squalene + H+ => (S)-2,3-epoxysqualene + NADP(+) + H2O in the [endoplasmic reticulum]. squalene epoxidase (NADP), no gene assigned.
- ergosterol + fatty acid <=> ergosterol ester + H2O in the [lipid particle]. steryl ester hydrolase, no gene assigned.
- fatty acid + fecosterol <=> fecosterol ester + H2O in the [lipid particle]. steryl ester hydrolase, no gene assigned.
- fatty acid + zymosterol <=> zymosterol ester + H2O in the [lipid particle]. steryl ester hydrolase, no gene assigned.
- FADH2 + ubiquinone-6 => FAD + ubiquinol-6 in the [mitochondrion]. succinate dehydrogenase (ubiquinone-6), no gene assigned.
- sucrose + H2O => D-fructose + D-glucose in the [extracellular]. sucrose hydrolyzing enxyme, no gene assigned.
- ATP + sulphate + H+ <=> 5'-adenylyl sulfate + pyrophosphate in the [cytoplasm]. sulfate adenylyltransferase, no gene assigned.
- 5'-adenylyl sulfate + ATP => 3'-phospho-5'-adenylyl sulfate + ADP + H+ in the [cytoplasm]. adenylyl-sulfate kinase, no gene assigned.
- ADP + sulphate + H+ <=> 5'-adenylyl sulfate + phosphate in the [cytoplasm]. sulfate adenylyltransferase (ADP), no gene assigned.
- thiamine(1+) diphosphate(1-) + 2 H2O => 2 phosphate + thiamine(1+) + H+ in the [extracellular]. thiamin diphosphatase, no gene assigned.
- thiamine(1+) monophosphate + H2O => phosphate + thiamine(1+) in the [extracellular]. thiamin phosphatase, no gene assigned.
- hydrogen peroxide + TRX1 => YLR043C disulphide + 2 H2O in the [nucleus]. thioredoxin, no gene assigned.
- ADP + TRX1 <=> dADP + YLR043C disulphide + H2O in the [nucleus]. ribonucleotide reductase, no gene assigned.
- CDP + TRX1 <=> dCDP + YLR043C disulphide + H2O in the [nucleus]. ribonucleotide reductase, no gene assigned.
- GDP + TRX1 <=> dGDP + YLR043C disulphide + H2O in the [nucleus]. ribonucleotide reductase, no gene assigned.
- TRX1 + TDP <=> dTDP + YLR043C disulphide + H2O in the [nucleus]. ribonucleotide reductase, no gene assigned.
- ATP + L-threonine + tRNA(Thr), mitchondrial => AMP + pyrophosphate + Thr-tRNA(Thr) in the [mitochondrion]. threonyl-tRNA synthetase, no gene assigned.
- isopentenyl diphosphate + pentaprenyl diphosphate => pyrophosphate + hexaprenyl diphosphate in the [mitochondrion]. trans-pentaprenyltranstransferase, no gene assigned.
- ATP + L-tryptophan + tRNA(Trp), mitchondrial => AMP + pyrophosphate + Trp-tRNA(Trp) in the [mitochondrion]. tryptophanyl-tRNA synthetase, no gene assigned.
- H+ + hydroxide <=> H2O in the [cytoplasm]. water auto-dissociation, no gene assigned.
- H+ + hydroxide <=> H2O in the [mitochondrion]. water auto-dissociation, no gene assigned.
- D-xylose + NADPH + H+ => NADP(+) + xylitol in the [cytoplasm]. xylose reductase, no gene assigned.
- NAD + xylitol => D-xylulose + NADH + H+ in the [cytoplasm]. xylitol dehydrogenase (D-xyulose-forming), no gene assigned.
- ATP + D-xylulose => ADP + D-xylulose 5-phosphate + H+ in the [cytoplasm]. xylulokinase, no gene assigned.
- L-serine + palmitoyl-CoA <=> 3-ketosphinganine + CO2 + CoA in the [endoplasmic reticulum]. serine palmitotransferase, no gene assigned.
- 1D-myo-inositol 1-phosphate [Golgi] + ceramide-2' (C24) [Golgi] <=> inositol-P-ceramide B' (C24) [Golgi] in the [Golgi]. IPC synthase, no gene assigned.
- 1D-myo-inositol 1-phosphate [Golgi] + ceramide-2' (C26) [Golgi] <=> inositol-P-ceramide B' (C26) [Golgi] in the [Golgi]. IPC synthase, no gene assigned.
- 1D-myo-inositol 1-phosphate [Golgi] + ceramide-3 (C24) [Golgi] <=> inositol-P-ceramide C (C24) [Golgi] in the [Golgi]. IPC synthase, no gene assigned.
- 1D-myo-inositol 1-phosphate [Golgi] + ceramide-3 (C26) [Golgi] <=> inositol-P-ceramide C (C26) [Golgi] in the [Golgi]. IPC synthase, no gene assigned.
- 1D-myo-inositol 1-phosphate [Golgi] + ceramide-1 (C24) [Golgi] <=> inositol-P-ceramide A (C24) [Golgi] in the [Golgi]. IPC synthase, no gene assigned.
- 1D-myo-inositol 1-phosphate [Golgi] + ceramide-1 (C26) [Golgi] <=> inositol-P-ceramide A (C26) [Golgi] in the [Golgi]. IPC synthase, no gene assigned.
- 1D-myo-inositol 1-phosphate [Golgi] + ceramide-2 (C24) [Golgi] <=> inositol-P-ceramide B (C24) [Golgi] in the [Golgi]. IPC synthase, no gene assigned.
- 1D-myo-inositol 1-phosphate [Golgi] + ceramide-2 (C26) [Golgi] <=> inositol-P-ceramide B (C26) [Golgi] in the [Golgi]. IPC synthase, no gene assigned.
- 1D-myo-inositol 1-phosphate [Golgi] + ceramide-4 (C24) [Golgi] <=> inositol-P-ceramide D (C24) [Golgi] in the [Golgi]. IPC synthase, no gene assigned.
- 1D-myo-inositol 1-phosphate [Golgi] + ceramide-4 (C26) [Golgi] <=> inositol-P-ceramide D (C26) [Golgi] in the [Golgi]. IPC synthase, no gene assigned.
- inositol phosphomannosylinositol phosphoceramide A (C24) [Golgi] => inositol phosphomannosylinositol phosphoceramide [Golgi] in the [Golgi]. isa M(IP)2C, no gene assigned.
- inositol phosphomannosylinositol phosphoceramide A (C26) [Golgi] => inositol phosphomannosylinositol phosphoceramide [Golgi] in the [Golgi]. isa M(IP)2C, no gene assigned.
- inositol phosphomannosylinositol phosphoceramide B' (C24) [Golgi] => inositol phosphomannosylinositol phosphoceramide [Golgi] in the [Golgi]. isa M(IP)2C, no gene assigned.
- inositol phosphomannosylinositol phosphoceramide B' (C26) [Golgi] => inositol phosphomannosylinositol phosphoceramide [Golgi] in the [Golgi]. isa M(IP)2C, no gene assigned.
- inositol phosphomannosylinositol phosphoceramide B (C24) [Golgi] => inositol phosphomannosylinositol phosphoceramide [Golgi] in the [Golgi]. isa M(IP)2C, no gene assigned.
- inositol phosphomannosylinositol phosphoceramide B (C26) [Golgi] => inositol phosphomannosylinositol phosphoceramide [Golgi] in the [Golgi]. isa M(IP)2C, no gene assigned.
- inositol phosphomannosylinositol phosphoceramide C (C24) [Golgi] => inositol phosphomannosylinositol phosphoceramide [Golgi] in the [Golgi]. isa M(IP)2C, no gene assigned.
- inositol phosphomannosylinositol phosphoceramide C (C26) [Golgi] => inositol phosphomannosylinositol phosphoceramide [Golgi] in the [Golgi]. isa M(IP)2C, no gene assigned.
- inositol phosphomannosylinositol phosphoceramide D (C24) [Golgi] => inositol phosphomannosylinositol phosphoceramide [Golgi] in the [Golgi]. isa M(IP)2C, no gene assigned.
- inositol phosphomannosylinositol phosphoceramide D (C26) [Golgi] => inositol phosphomannosylinositol phosphoceramide [Golgi] in the [Golgi]. isa M(IP)2C, no gene assigned.
- ATP + GDP <=> ADP + GTP in the [cytoplasm]. nucleoside diphosphate kinase, no gene assigned.
- FMN + H2O <=> phosphate + riboflavin in the [extracellular]. acid phosphatase (secreted), no gene assigned.
- decane <=> decanoate in the [cytoplasm]. decane dehydrogenase, no gene assigned.
- ATP + CoA + butyrate <=> AMP + pyrophosphate + butyryl-CoA in the [peroxisome]. fatty-acid--CoA ligase (butyrate), no gene assigned.
- 2 NADPH + palmitoyl-CoA + 2 H+ + malonyl-CoA => CO2 + CoA + 2 NADP(+) + H2O + stearoyl-CoA in the [endoplasmic reticulum]. R10825_R10826_R10827_R10828, no gene assigned.
- 0.552333 oleoyl-CoA + 0.249522 palmitoyl-CoA + 0.0967116 stearoyl-CoA + 0.0679631 octadec-9-ynoyl-CoA => acyl-CoA in the [endoplasmic reticulum]. Acyl_Pool_glucose, no gene assigned.
- acyl-CoA + dihydroxyacetone phosphate <=> acylglycerone phosphates + CoA in the [endoplasmic reticulum]. glycerol-3-phosphate/dihydroxyacetone phosphate acyltransferase, no gene assigned.
- 0.472875 oleoyl-CoA + 0.196623 palmitoyl-CoA + 0.176015 stearoyl-CoA + 0.12913 octadec-9-ynoyl-CoA => acyl-CoA in the [endoplasmic reticulum]. Acyl_Pool_glycerol, no gene assigned. Closed in the default model.
- 0.457371 oleoyl-CoA + 0.151709 palmitoyl-CoA + 0.190522 stearoyl-CoA + 0.172821 octadec-9-ynoyl-CoA => acyl-CoA in the [endoplasmic reticulum]. Acyl_Pool_glycerol_Ndel, no gene assigned. Closed in the default model.
- CO2 + H2O <=> H+ + bicarbonate in the [endoplasmic reticulum]. bicarbonate_formation_in_ER, no gene assigned.
- CMP + H2O <=> cytidine + phosphate in the [cytoplasm]. 5'-nucleotidase (CMP), no gene assigned.
- cytidine + H+ + H2O => ammonium + uridine in the [cytoplasm]. cytidine deaminase, no gene assigned.
- cytidine + GTP => CMP + GDP + H+ in the [cytoplasm]. cytidine kinase (GTP), no gene assigned.
- lipid => lipid_body in the [cytoplasm]. lipid_body_formation, no gene assigned.
- hydrogen peroxide + TRX1 => YLR043C disulphide + 2 H2O in the [mitochondrion]. hydrogen peroxide reductase (thioredoxin), no gene assigned.
- NADPH + YLR043C disulphide + H+ => NADP(+) + TRX1 in the [mitochondrion]. thioredoxin reductase (NADPH), no gene assigned.